Organism: Saccharomyces cerevisiae
Category: Metabolite Pathway / Metabolic

## Description
The biosynthesis of cardiolipin (CL) begins in the endoplasmic reticulum. Glycerone phosphate interacts with an NADPH resulting in the release of NADP and glycerol 3-phosphate. Glycerol 3-phosphate reacts with glycerol-3-phosphate O-acyltransferase resulting in the release of 1-acyl-sn-glycerol 3-phosphate (lysophosphatidic acid or LysoPA). The resulting compound reacts with an acyl-CoA via lysophosphatidate acyltransferase, resulting in the release of a phosphatidic acid (PA or 1,2-diacyl-sn-glycerol 3-phosphate). Phosphatidic acid is transported to the mitochondrial outer membrane. Once in, it gets transported into the mitochondrial inner membrane. The phosphatidic acid reacts with cytidine triphosphate through a phosphatidate cytidyltransferase resulting in the release of a CDP-diacylglycerol (CDP-DG). The resulting compound reacts with a glycerol 3-phosphate through a CDP-diacylglycerol-glycerol-3-phosphate 3-phosphatidyltransferase resulting in the release of cytidine monophosphate and phosphatidylglycerophosphate (PGP). PGP reacts with phosphatidylglycerophosphatase GEP4 resulting in the release of phosphatidylglycerol (PG). PG reacts with a CDP-DG through a cardiolipin synthase resulting in the release of CL and cytidine monophosphate. Cardiolipin remodelling begins with the removal of an acyl chain to form 1-monolysocardiolipin (1-MLCL) via the lipase Cld1p. This is followed by the enzyme Taz1p transferring an acyl chain from a phospholipid (e.g. phosphatidylcholine) to reform cardiolipin.

## Reactions and transport
1. Hydrogen Ion + Glycerone phosphate + NADPH => NADP + Glycerol 3-phosphate
2. (2E)-Hexadecenoyl-CoA + Glycerol 3-phosphate => Coenzyme A + 1-palmitoylglycerol 3-phosphate; catalyst: Glycerol-3-phosphate O-acyltransferase (GPT2, SCT1)
3. Palmityl-CoA + 1-palmitoylglycerol 3-phosphate => Coenzyme A + PA(12:0/14:1(11Z)); catalyst: oleoyl-CoA: lysophosphatidate acyltransferase (LOA1, ALE1, TGL4, SLC1, TGL5)
4. Transport: PA(12:0/14:1(11Z)) [Endoplasmic Reticulum] => PA(12:0/14:1(11Z)) [Mitochondrial Outer Membrane]; transporter: ERMES COMPLEX (MMM1, MDM12, MDM10, MDM34)
5. Transport: PA(12:0/14:1(11Z)) [Mitochondrial Outer Membrane] => PA(12:0/14:1(11Z)) [Inner Membrane]; transporter: Ups1/Mdm35p heterodimer (UPS1, MDM35)
6. PA(12:0/14:1(11Z)) + Cytidine triphosphate + Hydrogen Ion => CDP-DG(12:0/14:1(11Z)) + Pyrophosphate; catalyst: Phosphatidate cytidylyltransferase (CDS1, TAM41); EC 2.7.7.41
7. CDP-DG(12:0/14:1(11Z)) + Glycerol 3-phosphate => Cytidine monophosphate + PGP(16:0/16:0) + Hydrogen Ion; catalyst: CDP-diacylglycerol--glycerol-3-phosphate 3-phosphatidyltransferase (PGS1); EC 2.7.8.5
8. Water + PGP(16:0/16:0) => PG(16:0/16:0) + Phosphate; catalyst: Phosphatidylglycerophosphatase GEP4, mitochondrial (GEP4); EC 3.1.3.27
9. PG(16:0/16:0) + CDP-DG(18:1(9Z)/24:1(11Z)) => Cytidine monophosphate + Hydrogen Ion + CL(12:0/14:1(11Z)/18:1(9Z)/24:1(11Z)); catalyst: Cardiolipin synthase (CMP-forming) (CRD1); EC 2.7.8.41
10. CL(12:0/14:1(11Z)/18:1(9Z)/24:1(11Z)) => CL(12:0/14:1(11Z)/18:1(9Z)/24:1(11Z)) (the change is not specified)
11. CL(12:0/14:1(11Z)/18:1(9Z)/24:1(11Z)) => 1-MLCL(0:0/16:0/16:0/16:0); catalyst: lipase Cldp1 (CENPK1137D_3078)
12. 1-MLCL(0:0/16:0/16:0/16:0) => 2-MLCL(16:0/16:0/16:0/0:0)
13. 2-MLCL(16:0/16:0/16:0/0:0) => 2-MLCL(16:0/16:0/16:0/0:0) (the change is not specified)
14. 2-MLCL(16:0/16:0/16:0/0:0) => CL(12:0/14:1(11Z)/18:1(9Z)/24:1(11Z)); catalyst: transacylase Taz1p (CENPK1137D_1833)

## Proteins
Glycerol-3-phosphate O-acyltransferase 2 (GPT2, P36148); Glycerol-3-phosphate O-acyltransferase 1 (SCT1, P32784); acyl-CoA:lyso-phospholipid acyltransferase (ALE1, Q08548); Probable 1-acyl-sn-glycerol-3-phosphate acyltransferase (SLC1, P33333); Lipase 4 (TGL4, P36165); Lysophosphatidic acid:oleoyl-CoA acyltransferase 1 (LOA1, Q06508); Lipase 5 (TGL5, Q12043); CDP-diacylglycerol--glycerol-3-phosphate 3-phosphatidyltransferase (PGS1, P25578); Phosphatidate cytidylyltransferase, mitochondrial (TAM41, P53230); Phosphatidylglycerophosphatase GEP4, mitochondrial (GEP4, P38812); Protein UPS1, mitochondrial (UPS1, Q05776); Mitochondrial distribution and morphology protein 34 (MDM34, P53083); Phosphatidate cytidylyltransferase (CDS1, P38221); Mitochondrial distribution and morphology protein 35 (MDM35, O60200); Maintenance of mitochondrial morphology protein 1 (MMM1, P41800); Mitochondrial distribution and morphology protein 10 (MDM10, P18409); Mitochondrial distribution and morphology protein 12 (MDM12, Q92328); Cardiolipin synthase (CMP-forming) (CRD1, Q07560); lipase Cldp1 (CENPK1137D_3078, N1P9W4); transacylase Taz1p (CENPK1137D_1833, N1NWI7)

## Metabolites
(2E)-Hexadecenoyl-CoA; 1-MLCL(0:0/16:0/16:0/16:0); 1-palmitoylglycerol 3-phosphate; 2-MLCL(16:0/16:0/16:0/0:0); CDP-DG(12:0/14:1(11Z)); CDP-DG(18:1(9Z)/24:1(11Z)); CL(12:0/14:1(11Z)/18:1(9Z)/24:1(11Z)); Coenzyme A; Cytidine monophosphate; Cytidine triphosphate; Glycerol 3-phosphate; Glycerone phosphate; Hydrogen Ion; NADP; NADPH; PA(12:0/14:1(11Z)); PG(16:0/16:0); PGP(16:0/16:0); Palmityl-CoA; Phosphate; Pyrophosphate; Water

## References
PMID 8196651, PMID 7961476, PMID 15210723, PMID 7476212, PMID 8789261, PMID 9169874, PMID 11544256, PMID 8196765, PMID 24374639, PMID 7608137, PMID 1332308, PMID 8972579, PMID 8203164

Pathway: Cardiolipin Biosynthesis CL(12:0/14:1(11Z)/18:1(9Z)/24:1(11Z)) (SMP0005720, PW006518)